Biosynthesis of cofactors - Burkholderia pseudomallei MSHR511 (part 2 of 2)
KEGG pathway bpsm01240
Organism: Burkholderia pseudomallei MSHR511 (Prokaryotes > Bacteria > Betaproteobacteria > Burkholderia)
Genes are placed on KEGG's reference pathway by orthology. The organism may not use every step.

[Cobalamin biosynthesis, anaerobic, uroporphyrinogen III => sirohydrochlorin => cobyrinate a,c-diamide (module M00924, partly present)]
11) Cobalt-precorrin 7 => Cobalt-precorrin 8. Cobalt-precorrin 7 + S-Adenosyl-L-methionine <=> Cobalt-precorrin 8 + S-Adenosyl-L-homocysteine (R07775, EC 2.1.1.289). Catalysed by precorrin-6B C5,15-methyltransferase / cobalt-precorrin-6B C5,C15-methyltransferase: cbiT.
12) Cobalt-precorrin 8 <=> Cobyrinate (R05814, EC 5.4.99.60). Catalysed by precorrin-8X/cobalt-precorrin-8 methylmutase: BBQ_1621.
13) Cobyrinate => Cob(II)yrinate a,c diamide. Cobyrinate + 2 L-Glutamine + 2 ATP + 2 H2O <=> Cob(II)yrinate a,c diamide + 2 L-Glutamate + 2 ADP + 2 Orthophosphate (R05815, EC 6.3.5.11). Catalysed by cobyrinic acid a,c-diamide synthase: BBQ_1634.

[Cobalamin biosynthesis, aerobic, uroporphyrinogen III => precorrin 2 => cobyrinate a,c-diamide (module M00925, partly present)]
1) Uroporphyrinogen III => Precorrin 2. Reaction R03194 (cobA, BBQ_2431), as in step 1 of module M00924.
2) Precorrin 2 => Precorrin 3A. S-Adenosyl-L-methionine + Precorrin 2 <=> S-Adenosyl-L-homocysteine + Precorrin 3A + H+ (R03948, EC 2.1.1.130). Catalysed by precorrin-2/cobalt-factor-2 C20-methyltransferase: cobI.
3) Precorrin 3A => Precorrin 3B. Precorrin 3A + Oxygen + NADH + H+ <=> Precorrin 3B + NAD+ + H2O (R05217, EC 1.14.13.83). Catalysed by precorrin-3B synthase: cobG (BBQ_1620).
4) Precorrin 3B => Precorrin 4. S-Adenosyl-L-methionine + Precorrin 3B <=> S-Adenosyl-L-homocysteine + Precorrin 4 (R05180, EC 2.1.1.131). Catalysed by cobalt-precorrin 5A hydrolase / cobalt-factor III methyltransferase / precorrin-3B C17-methyltransferase: cobJ.
5) Precorrin 4 => Precorrin 5. S-Adenosyl-L-methionine + Precorrin 4 <=> S-Adenosyl-L-homocysteine + Precorrin 5 (R05181, EC 2.1.1.133). Catalysed by precorrin-4/cobalt-precorrin-4 C11-methyltransferase: cobM.
6) Precorrin 5 => Precorrin 6X. Reaction R05219. No gene is listed for this step.
7) Precorrin 6X => Precorrin 6Y. Precorrin 6Y + NADP+ <=> Precorrin 6X + NADPH + H+ (R05150, EC 1.3.1.54). Catalysed by precorrin-6A/cobalt-precorrin-6A reductase: BBQ_1617.
8) Precorrin 6Y => Precorrin 8X. 2 S-Adenosyl-L-methionine + Precorrin 6Y <=> 2 S-Adenosyl-L-homocysteine + Precorrin 8X + CO2 (R05149, EC 2.1.1.132). Catalysed by precorrin-6B C5,15-methyltransferase / cobalt-precorrin-6B C5,C15-methyltransferase: cbiT.
9) Precorrin 8X <=> Hydrogenobyrinate (R05177, EC 5.4.99.61). Catalysed by precorrin-8X/cobalt-precorrin-8 methylmutase: BBQ_1621.
10) Hydrogenobyrinate => Hydrogenobyrinate a,c diamide. Hydrogenobyrinate + 2 L-Glutamine + 2 ATP + 2 H2O <=> Hydrogenobyrinate a,c diamide + 2 Orthophosphate + 2 L-Glutamate + 2 ADP (R05224, EC 6.3.5.9). Catalysed by cobyrinic acid a,c-diamide synthase: BBQ_1634.
11) Hydrogenobyrinate a,c diamide => Cob(II)yrinate a,c diamide. Hydrogenobyrinate a,c diamide + Cobalt ion + ATP + H2O <=> Cob(II)yrinate a,c diamide + Orthophosphate + ADP + H+ (R05227, EC 6.6.1.2). Catalysed by cobaltochelatase CobN: cobN (BBQ_1629).

[Pimeloyl-ACP biosynthesis, BioC-BioH pathway, malonyl-ACP => pimeloyl-ACP (module M00572, partly present)]
1) Malonyl-[acyl-carrier protein] => Malonyl-[acp] methyl ester. S-Adenosyl-L-methionine + Malonyl-[acyl-carrier protein] <=> S-Adenosyl-L-homocysteine + Malonyl-[acp] methyl ester (R09543, EC 2.1.1.197). Catalysed by malonyl-CoA O-methyltransferase: BBQ_2957.
2) Malonyl-[acp] methyl ester => 3-Ketoglutaryl-[acp] methyl ester. Malonyl-[acp] methyl ester + Malonyl-[acyl-carrier protein] <=> 3-Ketoglutaryl-[acp] methyl ester + CO2 + Acyl-carrier protein (R10115, EC 2.3.1.179). Catalysed by 3-oxoacyl-[acyl-carrier-protein] synthase II: fabF (BBQ_869).
3) 3-Ketoglutaryl-[acp] methyl ester => 3-Hydroxyglutaryl-[acp] methyl ester. 3-Ketoglutaryl-[acp] methyl ester + NADPH + H+ <=> 3-Hydroxyglutaryl-[acp] methyl ester + NADP+ (R10116, EC 1.1.1.100). Catalysed by 3-oxoacyl-[acyl-carrier protein] reductase: BBQ_2295, BBQ_2428, BBQ_4909, BBQ_5271, BBQ_5428, fabG (BBQ_867).
4) 3-Hydroxyglutaryl-[acp] methyl ester => Enoylglutaryl-[acp] methyl ester. 3-Hydroxyglutaryl-[acp] methyl ester <=> Enoylglutaryl-[acp] methyl ester + H2O (R10117, EC 4.2.1.59). Catalysed by 3-hydroxyacyl-[acyl-carrier-protein] dehydratase: fabZ (BBQ_1188).
5) Enoylglutaryl-[acp] methyl ester => Glutaryl-[acp] methyl ester. Enoylglutaryl-[acp] methyl ester + NADPH + H+ <=> Glutaryl-[acp] methyl ester + NADP+ (R10118, EC 1.3.1.10). Catalysed by enoyl-[acyl-carrier protein] reductase I: fabI (BBQ_1127), BBQ_5469.
6) Glutaryl-[acp] methyl ester => 3-Ketopimeloyl-[acp] methyl ester. Glutaryl-[acp] methyl ester + Malonyl-[acyl-carrier protein] <=> 3-Ketopimeloyl-[acp] methyl ester + CO2 + Acyl-carrier protein (R10119, EC 2.3.1.179). Catalysed by 3-oxoacyl-[acyl-carrier-protein] synthase II: fabF.
7) 3-Ketopimeloyl-[acp] methyl ester => 3-Hydroxypimeloyl-[acp] methyl ester. 3-Ketopimeloyl-[acp] methyl ester + NADPH + H+ <=> 3-Hydroxypimeloyl-[acp] methyl ester + NADP+ (R10120, EC 1.1.1.100). Catalysed by 3-oxoacyl-[acyl-carrier protein] reductase: BBQ_2295, BBQ_2428, BBQ_4909, BBQ_5271, BBQ_5428, fabG.
8) 3-Hydroxypimeloyl-[acp] methyl ester => Enoylpimeloyl-[acp] methyl ester. 3-Hydroxypimeloyl-[acp] methyl ester <=> Enoylpimeloyl-[acp] methyl ester + H2O (R10121, EC 4.2.1.59). Catalysed by 3-hydroxyacyl-[acyl-carrier-protein] dehydratase: fabZ.
9) Enoylpimeloyl-[acp] methyl ester => Pimeloyl-[acyl-carrier protein] methyl ester. Enoylpimeloyl-[acp] methyl ester + NADPH + H+ <=> Pimeloyl-[acyl-carrier protein] methyl ester + NADP+ (R10122, EC 1.3.1.10). Catalysed by enoyl-[acyl-carrier protein] reductase I: fabI, BBQ_5469.
10) Pimeloyl-[acyl-carrier protein] methyl ester => Pimeloyl-[acyl-carrier protein]. Reaction R09725. No gene is listed for this step.

[Riboflavin biosynthesis, plants and bacteria, GTP => riboflavin/FMN/FAD (module M00125, partly present)]
1) GTP => 2,5-Diamino-6-(5-phospho-D-ribosylamino)pyrimidin-4(3H)-one. GTP + 4 H2O <=> Formate + 2,5-Diamino-6-(5-phospho-D-ribosylamino)pyrimidin-4(3H)-one + 2 Orthophosphate (R00425, EC 3.5.4.25). Catalysed by GTP cyclohydrolase II: BBQ_5049, ribA (BBQ_5253); 3,4-dihydroxy 2-butanone 4-phosphate synthase / GTP cyclohydrolase II: ribB (BBQ_688).
2) 2,5-Diamino-6-(5-phospho-D-ribosylamino)pyrimidin-4(3H)-one => 5-Amino-6-(5'-phosphoribosylamino)uracil. 2,5-Diamino-6-(5-phospho-D-ribosylamino)pyrimidin-4(3H)-one + H2O <=> 5-Amino-6-(5'-phosphoribosylamino)uracil + Ammonia (R03459, EC 3.5.4.26). Catalysed by diaminohydroxyphosphoribosylaminopyrimidine deaminase / 5-amino-6-(5-phosphoribosylamino)uracil reductase: ribD (BBQ_5045), ribD (BBQ_690).
3) 5-Amino-6-(5'-phosphoribosylamino)uracil => 5-Amino-6-(5'-phospho-D-ribitylamino)uracil. 5-Amino-6-(5'-phospho-D-ribitylamino)uracil + NADP+ <=> 5-Amino-6-(5'-phosphoribosylamino)uracil + NADPH + H+ (R03458, EC 1.1.1.193). Catalysed by diaminohydroxyphosphoribosylaminopyrimidine deaminase / 5-amino-6-(5-phosphoribosylamino)uracil reductase: ribD.
4) 5-Amino-6-(5'-phospho-D-ribitylamino)uracil => 5-Amino-6-(1-D-ribitylamino)uracil. Reaction R07280. No gene is listed for this step.
5) New starting compound: D-Ribulose 5-phosphate => L-3,4-Dihydroxybutan-2-one 4-phosphate. D-Ribulose 5-phosphate <=> L-3,4-Dihydroxybutan-2-one 4-phosphate + Formate (R07281, EC 4.1.99.12). Catalysed by 3,4-dihydroxy 2-butanone 4-phosphate synthase: ribB (BBQ_2749); 3,4-dihydroxy 2-butanone 4-phosphate synthase / GTP cyclohydrolase II: ribB.
6) 5-Amino-6-(1-D-ribitylamino)uracil + L-3,4-Dihydroxybutan-2-one 4-phosphate => 6,7-Dimethyl-8-(D-ribityl)lumazine. 5-Amino-6-(1-D-ribitylamino)uracil + L-3,4-Dihydroxybutan-2-one 4-phosphate <=> 6,7-Dimethyl-8-(D-ribityl)lumazine + 2 H2O + Orthophosphate (R04457, EC 2.5.1.78). Catalysed by 6,7-dimethyl-8-ribityllumazine synthase: ribH (BBQ_687).
7) 6,7-Dimethyl-8-(D-ribityl)lumazine => Riboflavin. 2 6,7-Dimethyl-8-(D-ribityl)lumazine <=> Riboflavin + 5-Amino-6-(1-D-ribitylamino)uracil (R00066, EC 2.5.1.9). Catalysed by riboflavin synthase: ribE (BBQ_689).
8) Riboflavin => FMN. ATP + Riboflavin <=> ADP + FMN (R00549, EC 2.7.1.26). Catalysed by riboflavin kinase / FMN adenylyltransferase: ribF (BBQ_2538).
9) FMN => FAD. ATP + FMN <=> Diphosphate + FAD (R00161, EC 2.7.7.2). Catalysed by riboflavin kinase / FMN adenylyltransferase: ribF.

[Heme biosynthesis, bacteria, glutamyl-tRNA => coproporphyrin III => heme (module M00926, partly present)]
1) L-Glutamyl-tRNA(Glu) => (S)-4-Amino-5-oxopentanoate. Reaction R04109 (hemA), as in step 2 of module M00121.
2) (S)-4-Amino-5-oxopentanoate => 5-Aminolevulinate. Reaction R02272 (BBQ_3940, hemL), as in step 3 of module M00121.
3) 5-Aminolevulinate => Porphobilinogen. Reaction R00036 (BBQ_110), as in step 4 of module M00121.
4) Porphobilinogen => Hydroxymethylbilane. Reaction R00084 (hemC), as in step 5 of module M00121.
5) Hydroxymethylbilane => Uroporphyrinogen III. Reaction R03165 (BBQ_2431), as in step 6 of module M00121.
6) Uroporphyrinogen III => Coproporphyrinogen III. Reaction R03197 (hemE), as in step 7 of module M00121.
7) Coproporphyrinogen III => Coproporphyrin III. Coproporphyrinogen III + 3 Oxygen <=> Coproporphyrin III + 3 Hydrogen peroxide (R04178, EC 1.3.3.15). Catalysed by protoporphyrinogen/coproporphyrinogen III oxidase: BBQ_4882.
8) Coproporphyrin III => Fe-coproporphyrin III. Fe-coproporphyrin III + 2 H+ <=> Coproporphyrin III + Fe2+ (R11329, EC 4.99.1.9). Catalysed by protoporphyrin/coproporphyrin ferrochelatase: hemH.
9) Fe-coproporphyrin III => Heme. Reaction R11522. No gene is listed for this step.

[NAD biosynthesis, tryptophan => quinolinate => NAD (module M00912, partly present)]
1) L-Tryptophan => L-Formylkynurenine. L-Tryptophan + Oxygen <=> L-Formylkynurenine (R00678, EC 1.13.11.11). Catalysed by tryptophan 2,3-dioxygenase: kynA (BBQ_2602).
2) L-Formylkynurenine => L-Kynurenine. L-Formylkynurenine + H2O <=> Formate + L-Kynurenine (R01959, EC 3.5.1.9). Catalysed by arylformamidase: BBQ_1933; arylformamidase: kynB (BBQ_2600).
3) L-Kynurenine => 3-Hydroxy-L-kynurenine. Reaction R01960. No gene is listed for this step.
4) 3-Hydroxy-L-kynurenine => 3-Hydroxyanthranilate. 3-Hydroxy-L-kynurenine + H2O <=> 3-Hydroxyanthranilate + L-Alanine (R02668, EC 3.7.1.3). Catalysed by kynureninase: kynU (BBQ_2601).
5) 3-Hydroxyanthranilate => 2-Amino-3-carboxymuconate semialdehyde. Reaction R02665. No gene is listed for this step.
6) 2-Amino-3-carboxymuconate semialdehyde => Quinolinate. Quinolinate + H2O <=> 2-Amino-3-carboxymuconate semialdehyde (R04293). Non-enzymatic.
7) Quinolinate => Nicotinate D-ribonucleotide. Reaction R03348 (nadC), as in step 3 of module M00115.
8) Nicotinate D-ribonucleotide => Deamino-NAD+. Reaction R03005 (BBQ_2300), as in step 4 of module M00115.
9) Deamino-NAD+ => NAD+. Reaction R00189 (nadE), as in step 5 of module M00115. Alternatively: Reaction R00257 (nadE), as in step 5 of module M00115.

[De novo pyrimidine biosynthesis, glutamine (+ PRPP) => UMP (module M00051, partly present)]
1) L-Glutamine => Carbamoyl phosphate. 2 ATP + L-Glutamine + HCO3- + H2O <=> 2 ADP + Orthophosphate + L-Glutamate + Carbamoyl phosphate (R00575, EC 6.3.5.5). Catalysed by carbamoyl-phosphate synthase large subunit: carB (BBQ_2091); carbamoyl-phosphate synthase small subunit: carA (BBQ_2093).
2) Carbamoyl phosphate => N-Carbamoyl-L-aspartate. Carbamoyl phosphate + L-Aspartate <=> Orthophosphate + N-Carbamoyl-L-aspartate (R01397, EC 2.1.3.2). Catalysed by aspartate carbamoyltransferase catalytic subunit: pyrB (BBQ_4964), pyrB (BBQ_623).
3) N-Carbamoyl-L-aspartate => (S)-Dihydroorotate. (S)-Dihydroorotate + H2O <=> N-Carbamoyl-L-aspartate (R01993, EC 3.5.2.3). Catalysed by dihydroorotase: pyrC (BBQ_392), pyrC (BBQ_624).
4) (S)-Dihydroorotate => Orotate. (S)-Dihydroorotate + Quinone <=> Orotate + Hydroquinone (R01868, EC 1.3.5.2). Catalysed by dihydroorotate dehydrogenase: pyrD (BBQ_1733).
5) Orotate + 5-Phospho-alpha-D-ribose 1-diphosphate => Orotidine 5'-phosphate. Orotidine 5'-phosphate + Diphosphate <=> Orotate + 5-Phospho-alpha-D-ribose 1-diphosphate (R01870, EC 2.4.2.10). Catalysed by orotate phosphoribosyltransferase: pyrE (BBQ_40).
6) Orotidine 5'-phosphate => UMP. Orotidine 5'-phosphate <=> UMP + CO2 (R00965, EC 4.1.1.23). Catalysed by orotidine-5'-phosphate decarboxylase: pyrF (BBQ_342).

[Thiamine biosynthesis, prokaryotes, AIR (+ DXP/glycine) => TMP/TPP (module M00895, partly present)]
1) Sulfur-carrier protein => Adenylyl-[sulfur-carrier protein]. Reaction R07459. No gene is listed for this step.
2) Adenylyl-[sulfur-carrier protein] => Thiocarboxy-[sulfur-carrier protein]. Reaction R07461. No gene is listed for this step.
3) New starting compound: Glycine => Iminoglycine. Glycine + Oxygen <=> Iminoglycine + Hydrogen peroxide (R07463, EC 1.4.3.19). Catalysed by glycine oxidase: BBQ_140.
4) 1-Deoxy-D-xylulose 5-phosphate + Iminoglycine + Thiocarboxy-[sulfur-carrier protein] => 2-[(2R,5Z)-2-Carboxy-4-methylthiazol-5(2H)-ylidene]ethyl phosphate. 1-Deoxy-D-xylulose 5-phosphate + Iminoglycine + Thiocarboxy-[sulfur-carrier protein] <=> 2-[(2R,5Z)-2-Carboxy-4-methylthiazol-5(2H)-ylidene]ethyl phosphate + Sulfur-carrier protein + 2 H2O (R10247, EC 2.8.1.10). Catalysed by thiazole synthase: BBQ_142.
5) 2-[(2R,5Z)-2-Carboxy-4-methylthiazol-5(2H)-ylidene]ethyl phosphate => 2-(2-Carboxy-4-methylthiazol-5-yl)ethyl phosphate. Reaction R09977. No gene is listed for this step.
6) New starting compound: Aminoimidazole ribotide => 4-Amino-2-methyl-5-(phosphooxymethyl)pyrimidine. Aminoimidazole ribotide + S-Adenosyl-L-methionine <=> 4-Amino-2-methyl-5-(phosphooxymethyl)pyrimidine + 5'-Deoxyadenosine + L-Methionine + Formate + CO (R03472, EC 4.1.99.17). Catalysed by phosphomethylpyrimidine synthase: thiC (BBQ_2160).
7) 4-Amino-2-methyl-5-(phosphooxymethyl)pyrimidine => 4-Amino-5-hydroxymethyl-2-methylpyrimidine diphosphate. ATP + 4-Amino-2-methyl-5-(phosphooxymethyl)pyrimidine <=> ADP + 4-Amino-5-hydroxymethyl-2-methylpyrimidine diphosphate (R04509, EC 2.7.4.7). Catalysed by hydroxymethylpyrimidine/phosphomethylpyrimidine kinase: thiD (BBQ_1155), thiD (BBQ_5067), BBQ_617.
8) 4-Amino-5-hydroxymethyl-2-methylpyrimidine diphosphate + 2-(2-Carboxy-4-methylthiazol-5-yl)ethyl phosphate => Thiamin monophosphate. 4-Amino-5-hydroxymethyl-2-methylpyrimidine diphosphate + 2-(2-Carboxy-4-methylthiazol-5-yl)ethyl phosphate <=> Thiamin monophosphate + Diphosphate + CO2 (R10712, EC 2.5.1.3). Catalysed by thiamine-phosphate pyrophosphorylase: thiE (BBQ_143), BBQ_4337.
9) Thiamin monophosphate => Thiamin diphosphate. ATP + Thiamin monophosphate <=> ADP + Thiamin diphosphate (R00617, EC 2.7.4.16). Catalysed by thiamine-monophosphate kinase: thiL (BBQ_345).

[Pyridoxal phosphate biosynthesis, erythrose-4P => pyridoxal-P (module M00124, partly present)]
1) D-Erythrose 4-phosphate <=> 4-Phospho-D-erythronate. Reaction R01825. No gene is listed for this step.
2) 4-Phospho-D-erythronate <=> 2-Oxo-3-hydroxy-4-phosphobutanoate. Reaction R04210. No gene is listed for this step.
3) 2-Oxo-3-hydroxy-4-phosphobutanoate <=> O-Phospho-4-hydroxy-L-threonine. O-Phospho-4-hydroxy-L-threonine + 2-Oxoglutarate <=> 2-Oxo-3-hydroxy-4-phosphobutanoate + L-Glutamate (R05085, EC 2.6.1.52). Catalysed by phosphoserine aminotransferase: serC (BBQ_1113), serC (BBQ_784).
4) O-Phospho-4-hydroxy-L-threonine => 2-Amino-3-oxo-4-phosphonooxybutyrate. O-Phospho-4-hydroxy-L-threonine + NAD+ <=> 2-Amino-3-oxo-4-phosphonooxybutyrate + NADH + H+ (R05681, EC 1.1.1.262). Catalysed by 4-hydroxythreonine-4-phosphate dehydrogenase: pdxA (BBQ_2767).
5) 2-Amino-3-oxo-4-phosphonooxybutyrate => 3-Amino-2-oxopropyl phosphate. 2-Amino-3-oxo-4-phosphonooxybutyrate <=> 3-Amino-2-oxopropyl phosphate + CO2 (R07406, EC 1.1.1.262). Catalysed by 4-hydroxythreonine-4-phosphate dehydrogenase: pdxA.
6) 3-Amino-2-oxopropyl phosphate => Pyridoxine phosphate. 3-Amino-2-oxopropyl phosphate + 1-Deoxy-D-xylulose 5-phosphate <=> Pyridoxine phosphate + Orthophosphate + 2 H2O (R05838, EC 2.6.99.2). Catalysed by pyridoxine 5-phosphate synthase: pdxJ (BBQ_881).
7) Pyridoxine phosphate => Pyridoxal phosphate. Pyridoxine phosphate + Oxygen <=> Hydrogen peroxide + Pyridoxal phosphate (R00278, EC 1.4.3.5). Catalysed by pyridoxamine 5'-phosphate oxidase: pdxH (BBQ_2594).

[C1-unit interconversion, prokaryotes (module M00140, partly present)]
1) Tetrahydrofolate => 5,10-Methylenetetrahydrofolate. 5,10-Methylenetetrahydrofolate + Glycine + H2O <=> Tetrahydrofolate + L-Serine (R00945, EC 2.1.2.1). Catalysed by glycine hydroxymethyltransferase: BBQ_553, glyA2 (BBQ_5647).
2) 5,10-Methylenetetrahydrofolate <=> 5,10-Methenyltetrahydrofolate. 5,10-Methylenetetrahydrofolate + NADP+ <=> 5,10-Methenyltetrahydrofolate + NADPH (R01220, EC 1.5.1.5). Catalysed by methylenetetrahydrofolate dehydrogenase (NADP+) / methenyltetrahydrofolate cyclohydrolase: BBQ_1009.
3) 5,10-Methenyltetrahydrofolate <=> 10-Formyltetrahydrofolate. 5,10-Methenyltetrahydrofolate + H2O <=> 10-Formyltetrahydrofolate + H+ (R01655, EC 3.5.4.9). Catalysed by methylenetetrahydrofolate dehydrogenase (NADP+) / methenyltetrahydrofolate cyclohydrolase: BBQ_1009.
4) 10-Formyltetrahydrofolate => Tetrahydrofolate. Reaction R00943. No gene is listed for this step.

[Further reactions]
- Demethylmenaquinol => Menaquinol. Demethylmenaquinol + S-Adenosyl-L-methionine <=> Menaquinol + S-Adenosyl-L-homocysteine (R09736, EC 2.1.1.163). Catalysed by demethylmenaquinone methyltransferase / 2-methoxy-6-polyprenyl-1,4-benzoquinol methylase: BBQ_2790.
- D-Glucose 1-phosphate => UDP-glucose. UTP + D-Glucose 1-phosphate <=> Diphosphate + UDP-glucose (R00289, EC 2.7.7.9). Catalysed by UTP--glucose-1-phosphate uridylyltransferase: galU (BBQ_1852), galU (BBQ_4461), galU (BBQ_541).
- UDP-glucose => UDP-glucuronate. UDP-glucose + H2O + 2 NAD+ <=> UDP-glucuronate + 2 NADH + 2 H+ (R00286, EC 1.1.1.22). Catalysed by UDPglucose 6-dehydrogenase: BBQ_4299, BBQ_792.
- L-Gulonate => L-Gulono-1,4-lactone. L-Gulono-1,4-lactone + H2O <=> L-Gulonate (R02933, EC 3.1.1.17). Catalysed by gluconolactonase: BBQ_3709.
- Thiamin monophosphate => Thiamine. Thiamin monophosphate + H2O <=> Thiamine + Orthophosphate (R02135, EC 3.1.3.1). Catalysed by alkaline phosphatase: BBQ_3048, BBQ_3049.
- 3-Aminopropanal => beta-Alanine. 3-Aminopropanal + NAD+ + H2O <=> beta-Alanine + NADH + H+ (R00904, EC 1.2.1.3). Catalysed by aldehyde dehydrogenase (NAD+): BBQ_1421, BBQ_2427.
- 8-Amino-7-(carboxyamino)nonanoate => Dethiobiotin. 8-Amino-7-(carboxyamino)nonanoate + ATP <=> Dethiobiotin + ADP + Orthophosphate (R12934, EC 6.3.3.3). Catalysed by dethiobiotin synthetase: bioD.
- Chorismate => 4-Amino-4-deoxychorismate. Chorismate + L-Glutamine <=> 4-Amino-4-deoxychorismate + L-Glutamate (R01716, EC 2.6.1.85). Catalysed by para-aminobenzoate synthetase / 4-amino-4-deoxychorismate lyase: pabB (BBQ_485).
- 4-Amino-4-deoxychorismate => 4-Aminobenzoate. 4-Amino-4-deoxychorismate <=> 4-Aminobenzoate + Pyruvate (R05553, EC 4.1.3.38). Catalysed by para-aminobenzoate synthetase / 4-amino-4-deoxychorismate lyase: pabB.
- Phylloquinone => Phylloquinol. Phylloquinone + NADH + H+ <=> Phylloquinol + NAD+ (R03816, EC 1.6.5.2). Catalysed by NAD(P)H dehydrogenase (quinone): BBQ_6026; NAD(P)H dehydrogenase (quinone): wrbA (BBQ_1837), BBQ_38.
- Heme => Heme O. Heme + H2O + trans,trans-Farnesyl diphosphate <=> Heme O + Diphosphate (R07411, EC 2.5.1.141). Catalysed by heme o synthase: cyoE (BBQ_2946).
- Heme O => Heme A. Heme O + H2O + 2 Acceptor <=> Heme A + 2 Reduced acceptor (R07412, EC 1.17.99.9). Catalysed by heme a synthase: BBQ_2947.
- GTP => 7,8-Dihydroneopterin 3'-triphosphate. GTP + H2O <=> 7,8-Dihydroneopterin 3'-triphosphate + Formate (R00424, EC 3.5.4.16). Catalysed by GTP cyclohydrolase IA: folE, BBQ_4631, BBQ_4917; GTP cyclohydrolase IB: folE2.
- 7,8-Dihydroneopterin 3'-triphosphate => 6-Pyruvoyltetrahydropterin. 7,8-Dihydroneopterin 3'-triphosphate <=> 6-Pyruvoyltetrahydropterin + Triphosphate (R04286, EC 4.2.3.12). Catalysed by 6-pyruvoyltetrahydropterin/6-carboxytetrahydropterin synthase: queD (BBQ_3253).
- 4-Methyl-5-(2-phosphooxyethyl)thiazole + 4-Amino-5-hydroxymethyl-2-methylpyrimidine diphosphate => Thiamin monophosphate. 4-Amino-5-hydroxymethyl-2-methylpyrimidine diphosphate + 4-Methyl-5-(2-phosphooxyethyl)thiazole <=> Diphosphate + Thiamin monophosphate (R03223, EC 2.5.1.3). Catalysed by thiamine-phosphate pyrophosphorylase: thiE, BBQ_4337.
- Menaquinone => Menaquinol. Menaquinone + H+ + NADH <=> Menaquinol + NAD+ (R02964, EC 1.6.5.2). Catalysed by NAD(P)H dehydrogenase (quinone): BBQ_6026; NAD(P)H dehydrogenase (quinone): wrbA, BBQ_38.
- NAD+ => NADP+. ATP + NAD+ <=> ADP + NADP+ (R00104, EC 2.7.1.23). Catalysed by NAD+ kinase: BBQ_477.
- Dihydrofolate <=> Folate. Dihydrofolate + NAD+ <=> Folate + NADH + H+ (R02235, EC 1.5.1.3). Catalysed by dihydrofolate reductase: BBQ_825.
- Folate => Tetrahydrofolate. Tetrahydrofolate + 2 NAD+ <=> Folate + 2 NADH + 2 H+ (R00937, EC 1.5.1.3). Catalysed by dihydrofolate reductase: BBQ_825.
- Tetrahydrofolate <=> THF-L-glutamate. ATP + Tetrahydrofolate + L-Glutamate <=> ADP + Orthophosphate + THF-L-glutamate (R00942, EC 6.3.2.17). Catalysed by dihydrofolate synthase / folylpolyglutamate synthase: folC.
- Folate => Tetrahydrofolate. Tetrahydrofolate + 2 NADP+ <=> Folate + 2 NADPH + 2 H+ (R00940, EC 1.5.1.3). Catalysed by dihydrofolate reductase: BBQ_825.
- Dihydrofolate <=> Folate. Dihydrofolate + NADP+ <=> Folate + NADPH + H+ (R02236, EC 1.5.1.3). Catalysed by dihydrofolate reductase: BBQ_825.
- 4-Amino-5-hydroxymethyl-2-methylpyrimidine => 4-Amino-2-methyl-5-(phosphooxymethyl)pyrimidine. ATP + 4-Amino-5-hydroxymethyl-2-methylpyrimidine <=> ADP + 4-Amino-2-methyl-5-(phosphooxymethyl)pyrimidine (R03471, EC 2.7.1.49). Catalysed by hydroxymethylpyrimidine/phosphomethylpyrimidine kinase: thiD, BBQ_617.
- 5-(2-Hydroxyethyl)-4-methylthiazole => 4-Methyl-5-(2-phosphooxyethyl)thiazole. ATP + 5-(2-Hydroxyethyl)-4-methylthiazole <=> ADP + 4-Methyl-5-(2-phosphooxyethyl)thiazole (R04448, EC 2.7.1.50). Catalysed by hydroxyethylthiazole kinase: BBQ_5035.
- Enzyme N6-(dihydrolipoyl)lysine <=> Enzyme N6-(lipoyl)lysine. Enzyme N6-(dihydrolipoyl)lysine + NAD+ <=> Enzyme N6-(lipoyl)lysine + NADH + H+ (R07618, EC 1.8.1.4). Catalysed by dihydrolipoyl dehydrogenase: lpdA (BBQ_1014), lpdA (BBQ_1776), lpdA (BBQ_3834).
- Pyridoxal <=> Pyridoxal phosphate. ATP + Pyridoxal <=> ADP + Pyridoxal phosphate (R00174, EC 2.7.1.35). Catalysed by pyridoxine kinase: BBQ_909.
- L-Methionine => S-Adenosyl-L-methionine. Orthophosphate + Diphosphate + S-Adenosyl-L-methionine <=> ATP + L-Methionine + H2O (R00177, EC 2.5.1.6). Catalysed by S-adenosylmethionine synthetase: metK (BBQ_3219).
- Nicotinamide => Nicotinate. Nicotinamide + H2O <=> Nicotinate + Ammonia (R01268, EC 3.5.1.19). Catalysed by nicotinamidase/pyrazinamidase: BBQ_1292.
- Nicotinate => Nicotinate D-ribonucleotide. Nicotinate D-ribonucleotide + Diphosphate + ADP + Orthophosphate <=> Nicotinate + 5-Phospho-alpha-D-ribose 1-diphosphate + ATP + H2O + H+ (R01724, EC 6.3.4.21). Catalysed by nicotinate phosphoribosyltransferase: BBQ_2711, pncB (BBQ_845).
- Cob(I)alamin => Cobamide coenzyme. ATP + Cob(I)alamin <=> Triphosphate + Cobamide coenzyme (R01492, EC 2.5.1.17). Catalysed by cob(I)alamin adenosyltransferase: BBQ_469; cob(I)alamin adenosyltransferase: cobO.
- Biopterin => Tetrahydrobiopterin. Tetrahydrobiopterin + 2 NADP+ <=> Biopterin + 2 NADPH + 2 H+ (R01812, EC 1.5.1.33). Catalysed by pteridine reductase: BBQ_3705.
- Pyridoxine <=> Pyridoxine phosphate. ATP + Pyridoxine <=> ADP + Pyridoxine phosphate (R01909, EC 2.7.1.35). Catalysed by pyridoxine kinase: BBQ_909.
- 3-(4-Hydroxyphenyl)pyruvate => Homogentisate. 3-(4-Hydroxyphenyl)pyruvate + Oxygen <=> Homogentisate + CO2 (R02521, EC 1.13.11.27). Catalysed by 4-hydroxyphenylpyruvate dioxygenase: hppD (BBQ_44).
- L-Cysteine => [Enzyme]-S-sulfanylcysteine. [Enzyme]-cysteine + L-Cysteine <=> [Enzyme]-S-sulfanylcysteine + L-Alanine (R07460, EC 2.8.1.7). Catalysed by cysteine desulfurase: iscS (BBQ_1024), BBQ_3990.
- Reduced FMN => Dimethylbenzimidazole. Reduced FMN + Oxygen <=> Dimethylbenzimidazole + D-Erythrose 4-phosphate + H2O (R09083, EC 1.13.11.79). Catalysed by 5,6-dimethylbenzimidazole synthase: bluB (BBQ_576).
- Biopterin => 7,8-Dihydrobiopterin. 7,8-Dihydrobiopterin + NADP+ <=> Biopterin + NADPH + H+ (R12644, EC 1.5.1.33). Catalysed by pteridine reductase: BBQ_3705.
- 7,8-Dihydrobiopterin => Tetrahydrobiopterin. Tetrahydrobiopterin + NADP+ <=> 7,8-Dihydrobiopterin + NADPH + H+ (R11765, EC 1.5.1.3, 1.5.1.33). Catalysed by dihydrofolate reductase: BBQ_825; pteridine reductase: BBQ_3705.
- THF-polyglutamate <=> THF-polyglutamate. ATP + THF-polyglutamate(n) + L-Glutamate <=> ADP + Orthophosphate + THF-polyglutamate(n+1) (R04241, EC 6.3.2.17). Catalysed by dihydrofolate synthase / folylpolyglutamate synthase: folC.

[Other genes on the map]
- BBQ_952: SCP-2 sterol transfer family protein [K24843]

[Modules complete in this genome]
- Tetrahydrofolate biosynthesis, GTP => THF (M00126)
- Adenine ribonucleotide biosynthesis, IMP => ADP,ATP (M00049)
- Pyrimidine ribonucleotide biosynthesis, UMP => UDP/UTP,CDP/CTP (M00052)
- NAD biosynthesis, aspartate => quinolinate => NAD (M00115)
- Ubiquinone biosynthesis, prokaryotes, chorismate (+ polyprenyl-PP) => ubiquinol (M00117)
- Glutathione biosynthesis, glutamate => glutathione (M00118)
- Pantothenate biosynthesis, valine/L-aspartate => pantothenate (M00119)
- Coenzyme A biosynthesis, pantothenate => CoA (M00120)
- Heme biosynthesis, plants and bacteria, glutamate => heme (M00121)
- Cobalamin biosynthesis, cobyrinate a,c-diamide => cobalamin (M00122)
- Biotin biosynthesis, pimeloyl-ACP/CoA => biotin (M00123)
- Lipoic acid biosynthesis, plants and bacteria, octanoyl-ACP => dihydrolipoyl-E2/H (M00881)
- Molybdenum cofactor biosynthesis, GTP => molybdenum cofactor (M00880)
- Ubiquinone biosynthesis, O2-independent, prokaryotes, chorismate (+ polyprenyl-PP) => ubiquinol (M00989)
